One subsystem of SRR22360833_bin.19 (ParkinsonLab/Chicken_microbiome), a genome-scale metabolic model of an organism or community that the file does not name: 5 reactions and 1 gene.

1. murein D,D-carboxypeptidase (murein5p5p) (periplasm), EC 3.4.16.4
   H2O + two linked disacharide pentapeptide murein units (uncrosslinked, middle of chain) <-> D-Alanine + two linked disacharide pentapeptide and tetrapeptide murein units (uncrosslinked, middle of chain)  (cytosol)
   Genes: k141_25314_1139_2971

2. murein D,D-carboxypeptidase (murein5px4p) (periplasm), EC 3.4.16.4
   D-Alanine + two disacharide linked murein units, tetrapeptide corsslinked tetrapeptide (A2pm->D-ala) (middle of chain) -> H2O + two disacharide linked murein units, pentapeptide crosslinked tetrapeptide (A2pm->D-ala) (middle of chain)  (cytosol)
   Genes: k141_25314_1139_2971

3. murein D,D-carboxypeptidase (murein5px4px4p) (periplasm), EC 3.4.16.4
   D-Alanine + three disacharide linked murein units (tetrapeptide crosslinked tetrapeptide (A2pm->D-ala) & tetrapeptide corsslinked tetrapeptide (A2pm->D-ala)) (middle of chain) -> H2O + three disacharide linked murein units (pentapeptide crosslinked tetrapeptide (A2pm->D-ala) tetrapeptide corsslinked tetrapeptide (A2pm->D-ala)) (middle of chain)  (cytosol)
   Genes: k141_25314_1139_2971

4. murein D,D-carboxypeptidase (murein5p4p) (periplasm), EC 3.4.16.4
   H2O + two linked disacharide pentapeptide and tetrapeptide murein units (uncrosslinked, middle of chain) <-> D-Alanine + two linked disacharide tetrapeptide murein units (uncrosslinked, middle of chain)  (cytosol)
   Genes: k141_25314_1139_2971

5. murein D,D-carboxypeptidase (murein5p3p) (periplasm), EC 3.4.16.4
   H2O + two linked disacharide pentapeptide and tripeptide murein units (uncrosslinked, middle of chain) <-> D-Alanine + two linked disacharide tetrapeptide and tripeptide murein units (uncrosslinked, middle of chain)  (cytosol)
   Genes: k141_25314_1139_2971

Subsystem: peptidoglycan maturation (meso-diaminopimelate containing)